460384.0 (lanl/friendlyNets): molybdenum cofactor biosynthesis
Organism: Enterocloster lavalensis
4 reactions and 6 genes.
The model file names no subsystems; reactions are grouped by the subsystem or pathway that their identifiers have in BiGG, VMH, KEGG or MetaCyc, so a group may be only a fragment of its pathway.

- A(H2) + S-Adenosyl-L-methionine + GTP <-> 5'-Deoxyadenosine + an oxidized electron carrier + (8S)-3',8-cyclo-7,8-dihydroguanosine 5'-triphosphate + L-Methionine + H+ in the cytosol. rxn45425_c0 (EC 4.1.99.22), encoded by SEU14983.1.
- H2O + (8S)-3',8-cyclo-7,8-dihydroguanosine 5'-triphosphate <-> 8-amino-2,12,12-trihydroxy-4,4a,5a,6,9,10,11,11a,12,12a-decahydro-[1,3,2]dioxaphosphinino[4',5':5,6]pyrano[3,2-g]pteridine 2-oxide + PPi in the cytosol. rxn45996_c0 (EC 4.6.1.17), encoded by SEU14989.1.
- Molybdopterin + ATP <-> PPi + 5'-O-{[({[(5aR,8R,9aR)-2-amino-4-oxo-6-sulfanyl-7-sulfido-3,5,5a,8,9a,10-hexahydro-4H-pyrano[3,2-g]pteridin-8-yl]methoxy}phosphinato)oxy]phosphinato}adenosine in the cytosol. ATP:molybdopterin adenylyltransferase (EC 2.7.7.75), encoded by SEU14975.1.
- Molybdate + 5'-O-{[({[(5aR,8R,9aR)-2-amino-4-oxo-6-sulfanyl-7-sulfido-3,5,5a,8,9a,10-hexahydro-4H-pyrano[3,2-g]pteridin-8-yl]methoxy}phosphinato)oxy]phosphinato}adenosine + H+ -> Mo-molybdopterin + H2O + AMP in the cytosol. adenylyl-molybdopterin:molybdate molybdate transferase (AMP-forming) (EC 2.10.1.1), encoded by SES99090.1 or SEU14998.1 or SET25136.1.

Genes: SEU14983.1, SEU14989.1, SES99090.1, SEU14998.1, SET25136.1, SEU14975.1